AGORA2 Bacillus subtilis subsp subtilis str SMY: Pentose phosphate pathway
Organism: Bacillus subtilis subsp subtilis str SMY
22 reactions and 17 genes.

1. Deoxyribokinase, EC 2.7.1.15
   ATP + 2-deoxy-D-ribose → 2-deoxy-D-ribose 5-phosphate(2-) + ADP + H+  (cytosol)
   Genes: SMY_RS19515

2. 2-Deoxy-D-Ribose 1-Phosphate 1, 5-Phosphomutase Ec:5.4.2.7
   2-Deoxy-D-ribose 1-phosphate ⇌ 2-deoxy-D-ribose 5-phosphate(2-)  (cytosol)
   Genes: SMY_RS12890

3. 2-dehydro-3-deoxy-D-gluconate-6-phosphate, EC 4.1.2.14
   2-Dehydro-3-deoxy-D-gluconate 6-phosphate ⇌ Glyceraldehyde 3-phosphate + Pyruvate  (cytosol)
   Genes: 535024.3.1333_1.peg

4. Transaldolase, EC 2.2.1.2
   Glyceraldehyde 3-phosphate + Sedoheptulose 7-phosphate ⇌ D-Erythrose 4-phosphate + D-Fructose 6-phosphate  (cytosol)
   Genes: 535024.3.2933_41.peg

5. Sedoheptulose 1,7-bisphosphate D-glyceraldehyde-3-phosphate-lyase, EC 4.1.2.13
   Sedoheptulose 1,7-bisphosphate ⇌ Dihydroxyacetone phosphate + D-Erythrose 4-phosphate  (cytosol)
   Genes: SMY_RS20145

6. Transketolase, EC 2.2.1.1
   D-Erythrose 4-phosphate + D-xylulose 5-phosphate(2-) ⇌ D-Fructose 6-phosphate + Glyceraldehyde 3-phosphate  (cytosol)
   Genes: 535024.3.918_42.peg

7. Transketolase, EC 2.2.1.1
   alpha-D-Ribose 5-phosphate + D-xylulose 5-phosphate(2-) ⇌ Glyceraldehyde 3-phosphate + Sedoheptulose 7-phosphate  (cytosol)
   Genes: 535024.3.918_42.peg

8. ATPSedoheptulose 7-phosphate 1-phosphotransferase, EC 2.7.1.11
   ATP + Sedoheptulose 7-phosphate → ADP + H+ + Sedoheptulose 1,7-bisphosphate  (cytosol)
   Genes: SMY_RS15890

9. D-Glucono-1,5-lactone lactonohydrolase, EC 3.1.1.17
   Gluconolactone + H2O ⇌ D-gluconate + H+  (cytosol)
   Genes: SMY_RS18105

10. gluconokinase, EC 2.7.1.12
   ATP + D-gluconate → 6-Phospho-D-gluconate + ADP + H+  (cytosol)
   Genes: SMY_RS21665

11. Phosphogluconate Dehydrogenase, EC 1.1.1.351, 1.1.1.44
   6-Phospho-D-gluconate + NADP+ → CO2 + NADPH + D-ribulose 5-phosphate(2-)  (cytosol)
   Genes: 535024.3.1520_18.peg or 535024.3.1714_18.peg

12. Ribulose 5-Phosphate 3-Epimerase, EC 5.1.3.1
   D-ribulose 5-phosphate(2-) ⇌ D-xylulose 5-phosphate(2-)  (cytosol)
   Genes: SMY_RS08775

13. Ribose-5-Phosphate Isomerase, EC 5.3.1.6
   alpha-D-Ribose 5-phosphate ⇌ D-ribulose 5-phosphate(2-)  (cytosol)

14. beta-D-Glucose-6-phosphateNADP+ 1-oxoreductase, EC 1.1.1.49
   beta-D-glucose 6-phosphate + NADP+ ⇌ 6-phospho-D-glucono-1,5-lactone + H+ + NADPH  (cytosol)
   Genes: 535024.3.1519_46.peg

15. Glucose 6-Phosphate Dehydrogenase, EC 1.1.1.363, 1.1.1.49
   D-Glucose 6-phosphate + NADP+ ⇌ 6-phospho-D-glucono-1,5-lactone + H+ + NADPH  (cytosol)
   Genes: 535024.3.1519_46.peg

16. 6-Phosphogluconolactonase, EC 3.1.1.31
   6-phospho-D-glucono-1,5-lactone + H2O → 6-Phospho-D-gluconate + H+  (cytosol)
   Genes: 535024.3.385_32.peg

17. Phosphopentomutase, EC 5.4.2.-, 5.4.2.2, 5.4.2.7
   alpha-D-Ribose 1-phosphate ⇌ alpha-D-Ribose 5-phosphate  (cytosol)
   Genes: SMY_RS12890

18. Phosphoribosylpyrophosphate Synthetase, EC 2.7.6.1
   ATP + alpha-D-Ribose 5-phosphate ⇌ AMP + H+ + 5-Phospho-alpha-D-ribose 1-diphosphate  (cytosol)
   Genes: SMY_RS00315

19. Ribokinase, EC 2.7.1.15
   ATP + D-ribose → ADP + H+ + alpha-D-Ribose 5-phosphate  (cytosol)
   Genes: SMY_RS19515

20. D-Ribulokinase, EC 2.7.1.47
   ATP + D-ribulose → ADP + H+ + D-ribulose 5-phosphate(2-)  (cytosol)
   Genes: SMY_RS15695

21. L-ribulokinase (L-ribulose), EC 2.7.1.16
   ATP + L-Ribulose → ADP + H+ + L-Ribulose 5-phosphate  (cytosol)
   Genes: SMY_RS15695

22. Xylulokinase, EC 2.7.1.17
   ATP + D-xylulose → ADP + H+ + D-xylulose 5-phosphate(2-)  (cytosol)
   Genes: SMY_RS09730